Path2Models BMID000000140896: genome-scale metabolic model of Streptococcus pneumoniae serotype A19 (strain TCH8431)
Generated automatically from KEGG and MetaCyc with the SuBliMinaL Toolbox for the Path2Models project (PMID 24180668). The file also holds 1428 placeholder transport steps without genes, one for each metabolite, which are not listed.

The model has 1381 reactions, 2796 metabolites and 1099 genes. Metabolites by compartment: intracellular 1382, extracellular 1381, biomass 33.
The model assigns no subsystems; reactions are grouped by the KEGG pathway of their KEGG reaction, so a group may be only a fragment of its pathway. Arrows are two-way because the pipeline did not curate directions.

Subsystems (reactions, genes):
- Reactions with no subsystem: 553, 404
- Purine metabolism: 85, 95
- Pyrimidine metabolism: 72, 79
- Fatty acid biosynthesis: 47, 12
- Glycolysis / Gluconeogenesis: 43, 56
- Amino sugar and nucleotide sugar metabolism: 33, 64
- Galactose metabolism: 33, 49
- Cysteine and methionine metabolism: 33, 35
- Pyruvate metabolism: 30, 39
- Arginine and proline metabolism: 30, 35
- One carbon pool by folate: 27, 20
- Pentose phosphate pathway: 25, 43
- Aminoacyl-tRNA biosynthesis: 25, 53
- Valine, leucine and isoleucine biosynthesis: 24, 20
- Phenylalanine, tyrosine and tryptophan biosynthesis: 24, 40
- Alanine, aspartate and glutamate metabolism: 23, 36
- Starch and sucrose metabolism: 22, 30
- Folate biosynthesis: 22, 14
- Methane metabolism: 21, 33
- Glycine, serine and threonine metabolism: 21, 38
- Terpenoid backbone biosynthesis: 19, 18
- Glycerophospholipid metabolism: 19, 22
- Carbon fixation in photosynthetic organisms: 18, 33
- Fructose and mannose metabolism: 18, 34
- Lysine biosynthesis: 18, 21
- Citrate cycle (TCA cycle): 17, 12
- Peptidoglycan biosynthesis: 17, 27
- Nicotinate and nicotinamide metabolism: 16, 15
- Pantothenate and CoA biosynthesis: 15, 24
- Carbon fixation pathways in prokaryotes: 15, 25
- Valine, leucine and isoleucine degradation: 14, 8
- Glyoxylate and dicarboxylate metabolism: 13, 11
- Glycerolipid metabolism: 12, 17
- Thiamine metabolism: 12, 19
- Phenylalanine metabolism: 11, 10
- Riboflavin metabolism: 11, 11
- Glutathione metabolism: 10, 11
- Butanoate metabolism: 10, 17
- Biotin metabolism: 10, 5
- Pentose and glucuronate interconversions: 9, 16
- Selenocompound metabolism: 9, 10
- Nitrogen metabolism: 8, 8
- Streptomycin biosynthesis: 8, 12
- Vitamin B6 metabolism: 8, 4
- Ascorbate and aldarate metabolism: 7, 15
- Porphyrin and chlorophyll metabolism: 7, 8
- Biosynthesis of unsaturated fatty acids: 6, 6
- D-Glutamine and D-glutamate metabolism: 6, 13
- Propanoate metabolism: 6, 10
- Inositol phosphate metabolism: 5, 4
- Cyanoamino acid metabolism: 5, 8
- Sulfur metabolism: 5, 7
- C5-Branched dibasic acid metabolism: 5, 8
- Taurine and hypotaurine metabolism: 4, 11
- Lysine degradation: 4, 2
- Tyrosine metabolism: 4, 9
- Benzoate degradation: 4, 4
- D-Alanine metabolism: 4, 12
- Polyketide sugar unit biosynthesis: 4, 8
- Sphingolipid metabolism: 4, 4
- Glucosinolate biosynthesis: 3, 3
- Polycyclic aromatic hydrocarbon degradation: 3, 1
- Chloroalkane and chloroalkene degradation: 3, 5
- Aminobenzoate degradation: 3, 2
- Biosynthesis of siderophore group nonribosomal peptides: 3, 1
- Fatty acid degradation: 3, 4
- Tropane, piperidine and pyridine alkaloid biosynthesis: 3, 2
- alpha-Linolenic acid metabolism: 3, 1
- Synthesis and degradation of ketone bodies: 2, 1
- Dioxin degradation: 2, 3
- Xylene degradation: 2, 3
- Novobiocin biosynthesis: 2, 2
- Butirosin and neomycin biosynthesis: 2, 2
- Arachidonic acid metabolism: 2, 1
- Naphthalene degradation: 2, 4
- Lipoic acid metabolism: 2, 2
- Glycosphingolipid biosynthesis - ganglio series: 2, 1
- Retinol metabolism: 2, 3
- Glycosaminoglycan degradation: 2, 1
- Ubiquinone and other terpenoid-quinone biosynthesis: 2, 0
- Phenylpropanoid biosynthesis: 2, 1
- Tryptophan metabolism: 2, 0
- Fatty acid elongation: 2, 1
- beta-Alanine metabolism: 1, 2
- Benzoxazinoid biosynthesis: 1, 4
- Biosynthesis of vancomycin group antibiotics: 1, 2
- Tetracycline biosynthesis: 1, 4
- Aflatoxin biosynthesis: 1, 4
- Zeatin biosynthesis: 1, 1
- Biosynthesis of ansamycins: 1, 3
- Phosphonate and phosphinate metabolism: 1, 1
- Chlorocyclohexane and chlorobenzene degradation: 1, 1
- Penicillin and cephalosporin biosynthesis: 1, 1
- Flavonoid biosynthesis: 1, 1
- Stilbenoid, diarylheptanoid and gingerol biosynthesis: 1, 1
- Caprolactam degradation: 1, 0
- Isoquinoline alkaloid biosynthesis: 1, 0

Biomass reaction BIOMASS_REACTION: glycine + L-tyrosine zwitterion + L-aspartate(1-) + L-lysinium(1+) + L-threonine zwitterion + L-isoleucine zwitterion + L-leucine zwitterion + L-valine zwitterion + L-argininium(1+) + L-asparagine zwitterion + glutamate(1-) + L-glutamine zwitterion + L-proline + L-histidine zwitterion + L-alanine zwitterion + L-serine + L-cysteine zwitterion + L-methionine zwitterion + L-phenylalanine + L-tryptophan zwitterion + AMP + GMP(3-) + CMP + UMP(2-) + dAMP + dGMP(2-) + dCMP(2-) + dTMP + glycogen + ATP => ADP + phosphate + biomass